filtered-Reactions.tbl (DriesClose/Validation-PaRMMoSaHN): nitric oxide biosynthesis I (plants)
Organism: an organism or community that the file does not name
4 reactions and 1 gene.

1. L-Arginine,NADPH:oxygen oxidoreductase (nitric-oxide-forming), EC 1.14.13.39
   NADPH + 3 O2 + 2 L-Arginine → 2 H2O + H+ + NADP + 2 Citrulline + 2 NO  (cytosol)
   Genes: KDHFCO_01210

2. L-Arginine,NADPH:oxygen oxidoreductase (N-(omega)-hydroxyarginine-forming), EC 1.14.13.39
   H+ + NADPH + O2 + L-Arginine → H2O + NADP + N-(omega)-Hydroxyarginine  (cytosol)
   Genes: KDHFCO_01210
   MetaNetX MNXR106582

3. N-(omega)-Hydroxyarginine,NADPH:oxygen oxidoreductase, EC 1.14.13.39
   NADPH + 2 O2 + 2 N-(omega)-Hydroxyarginine → 2 H2O + H+ + NADP + 2 Citrulline + 2 NO  (cytosol)
   Genes: KDHFCO_01210

4. L-Arginine,NADPH:oxygen oxidoreductase (nitric-oxide-forming), EC 1.14.13.39
   H+ + 3 NADPH + 4 O2 + 2 L-Arginine → 4 H2O + 3 NADP + 2 Citrulline + 2 NO  (cytosol)
   Genes: KDHFCO_01210